AGORA2 Streptococcus sanguinis ATCC 49296: CoA synthesis
Organism: Streptococcus sanguinis ATCC 49296
10 reactions and 10 genes.

1. 2 dehydropantoate formaldehyde lyase 3 methyl 2 oxobutanoate forming (2DHPL)
   2-Dehydropantoate ⇌ 3-methyl-2-oxobutanoate + formaldehyde  (cytosol)
   Genes: HMPREF8578_RS04355

2. acyl-carrier protein synthase (ACPS1), EC 2.7.8.7
   apoprotein + Coenzyme A → acyl carrier protein + proton + adenosine 3,5-bismonophosphate(4-)  (cytosol)
   Genes: HMPREF8578_RS11625

3. 2 dehydropantoate 2 reductase (DPRr), EC 1.1.1.169
   2-Dehydropantoate + proton + Nicotinamide adenine dinucleotide phosphate - reduced ⇌ Nicotinamide adenine dinucleotide phosphate + (R)-Pantoate  (cytosol)
   Genes: WP_000290683.1 or HMPREF8578_RS06270

4. Pantothenate Kinase (PNTK), EC 2.7.1.33
   ATP + (R)-Pantothenate → D-4-Phosphopantothenate + ADP + proton  (cytosol)
   Genes: 888049.3.337_7.peg

5. Phosphopantothenate-Cysteine Ligase (PPNCL3), EC 6.3.2.-, 6.3.2.5
   D-4-Phosphopantothenate + ATP + L-cysteine → N-((R)-4-Phosphopantothenoyl)-L-cysteine + AMP + proton + Diphosphate  (cytosol)
   Genes: HMPREF8578_RS09795

6. Phosphopantothenoylcysteine Decarboxylase (PPCDC), EC 4.1.1.36
   N-((R)-4-Phosphopantothenoyl)-L-cysteine + proton → Carbon dioxide + Pantetheine 4-phosphate  (cytosol)
   Genes: 888049.3.238.peg

7. Phosphopantetheine Adenylyltransferase (Ec 2.7.7.3) (PTPAT)
   ATP + proton + Pantetheine 4-phosphate → Dephospho-CoA + Diphosphate  (cytosol)
   Genes: 888049.3.772_15.peg

8. Dephospho Coenzyme A Kinase (DPCOAK), EC 2.7.1.24
   ATP + Dephospho-CoA → ADP + Coenzyme A + proton  (cytosol)
   Genes: 888049.3.1871_12.peg

9. ATP:Pantothenate 4-Phosphotransferase (r0578), EC 2.7.1.33
   ATP + pantetheine ⇌ ADP + proton + Pantetheine 4-phosphate  (cytosol)
   Genes: 888049.3.337_7.peg

10. (R)-4-Phosphopantothenate:L-Cysteine Ligase Ec:6.3.2.5 (r0671)
   D-4-Phosphopantothenate + CTP + L-cysteine → N-((R)-4-Phosphopantothenoyl)-L-cysteine + CMP + proton + Diphosphate  (cytosol)
   Genes: 888049.3.237.peg